Pyruvate metabolism - Rhizobium sp. ACO-34A
KEGG pathway rhia00620
Organism: Rhizobium sp. ACO-34A (Prokaryotes > Bacteria > Alphaproteobacteria > Rhizobium)
Derived from the reference map by orthology, which does not show that the pathway is active here.
Only part of this genome's gene assignments is listed here.
Class: Metabolism > Carbohydrate metabolism

## Pyruvate oxidation, pyruvate => acetyl-CoA (module M00307, complete in this genome)
1. Pyruvate + Thiamin diphosphate => 2-(alpha-Hydroxyethyl)thiamine diphosphate. Pyruvate + Thiamin diphosphate <=> 2-(alpha-Hydroxyethyl)thiamine diphosphate + CO2 (R00014, EC 1.2.4.1). Catalysed by pyruvate dehydrogenase E1 component subunit alpha: ACO34A_10805; pyruvate dehydrogenase E1 component subunit beta: ACO34A_10810, ACO34A_19480.
2. 2-(alpha-Hydroxyethyl)thiamine diphosphate + Enzyme N6-(lipoyl)lysine <=> [Dihydrolipoyllysine-residue acetyltransferase] S-acetyldihydrolipoyllysine + Thiamin diphosphate (R03270, EC 1.2.4.1). Catalysed by pyruvate dehydrogenase E1 component subunit alpha: ACO34A_10805; pyruvate dehydrogenase E1 component subunit beta: ACO34A_10810, ACO34A_19480.
3. [Dihydrolipoyllysine-residue acetyltransferase] S-acetyldihydrolipoyllysine <=> Acetyl-CoA + Enzyme N6-(dihydrolipoyl)lysine. Acetyl-CoA + Enzyme N6-(dihydrolipoyl)lysine <=> CoA + [Dihydrolipoyllysine-residue acetyltransferase] S-acetyldihydrolipoyllysine (R02569, EC 2.3.1.12). Catalysed by pyruvate dehydrogenase E2 component (dihydrolipoyllysine-residue acetyltransferase): ACO34A_26425, ACO34A_26950.
* Alternative to steps 1-3: Pyruvate => Acetyl-CoA. Pyruvate + CoA + NAD+ <=> Acetyl-CoA + CO2 + NADH + H+ (R00209, EC 1.2.1.104). Catalysed by pyruvate dehydrogenase E1 component subunit alpha: ACO34A_10805; pyruvate dehydrogenase E1 component subunit beta: ACO34A_10810, ACO34A_19480; dihydrolipoyl dehydrogenase: ACO34A_10835, ACO34A_21170; pyruvate dehydrogenase E2 component (dihydrolipoyllysine-residue acetyltransferase): ACO34A_26425, ACO34A_26950.
4. Enzyme N6-(dihydrolipoyl)lysine <=> Enzyme N6-(lipoyl)lysine. Enzyme N6-(dihydrolipoyl)lysine + NAD+ <=> Enzyme N6-(lipoyl)lysine + NADH + H+ (R07618, EC 1.8.1.4). Catalysed by dihydrolipoyl dehydrogenase: ACO34A_10835, ACO34A_21170.

## Further reactions
* Acetyl phosphate <=> Acetate. ATP + Acetate <=> ADP + Acetyl phosphate (R00315, EC 2.7.2.1). Catalysed by acetate kinase: ACO34A_17580.
* Acetyl-CoA => Acetoacetyl-CoA. 2 Acetyl-CoA <=> CoA + Acetoacetyl-CoA (R00238, EC 2.3.1.9). Catalysed by acetyl-CoA C-acetyltransferase: ACO34A_29325.
* Acetyl-CoA => (R)-2-Hydroxybutane-1,2,4-tricarboxylate. Acetyl-CoA + H2O + 2-Oxoglutarate <=> (R)-2-Hydroxybutane-1,2,4-tricarboxylate + CoA (R00271, EC 2.3.3.14). Catalysed by homocitrate synthase NifV: ACO34A_28890.
* Acetyl-CoA => (S)-Malate. (S)-Malate + CoA <=> Acetyl-CoA + H2O + Glyoxylate (R00472, EC 2.3.3.9). Catalysed by malate synthase: ACO34A_00245.
* Acetyl-CoA <=> Acetate. Acetyl-CoA + Propanoate <=> Acetate + Propanoyl-CoA (R00928, EC 2.8.3.1). Catalysed by propionate CoA-transferase: ACO34A_28200.
* Acetyl-CoA => alpha-Isopropylmalate. alpha-Isopropylmalate + CoA <=> Acetyl-CoA + 3-Methyl-2-oxobutanoic acid + H2O (R01213, EC 2.3.3.13). Catalysed by 2-isopropylmalate synthase: ACO34A_14955.
* Oxaloacetate <=> Phosphoenolpyruvate. ATP + Oxaloacetate <=> ADP + Phosphoenolpyruvate + CO2 (R00341, EC 4.1.1.49). Catalysed by phosphoenolpyruvate carboxykinase (ATP): ACO34A_00170.
* Ethanol <=> Acetaldehyde. Ethanol + NAD+ <=> Acetaldehyde + NADH + H+ (R00754, EC 1.1.1.1). Catalysed by S-(hydroxymethyl)glutathione dehydrogenase / alcohol dehydrogenase: ACO34A_18375; alcohol dehydrogenase, propanol-preferring: ACO34A_05145.
* Methylglyoxal => Pyruvate. Methylglyoxal + NAD+ + H2O <=> Pyruvate + NADH + H+ (R00203, EC 1.2.1.22). Catalysed by lactaldehyde dehydrogenase / glycolaldehyde dehydrogenase: ACO34A_21090.
* (S)-Lactaldehyde => (S)-Lactate. (S)-Lactaldehyde + NAD+ + H2O <=> (S)-Lactate + NADH + H+ (R01446, EC 1.2.1.22). Catalysed by lactaldehyde dehydrogenase / glycolaldehyde dehydrogenase: ACO34A_21090.
* (R)-S-Lactoylglutathione <=> Methylglyoxal. (R)-S-Lactoylglutathione <=> Glutathione + Methylglyoxal (R02530, EC 4.4.1.5). Catalysed by lactoylglutathione lyase: ACO34A_10340.

## Modules complete in this genome
* Phosphate acetyltransferase-acetate kinase pathway, acetyl-CoA => acetate (M00579)
* Pyruvate oxidation, pyruvate => acetyl-CoA (M00307)
